1056 (emmaatlls/git_repository_emma): Transport, solvent extrusion
Organism: an organism or community that the file does not name
17 reactions and 13 genes.
The model file names no subsystems; reactions are grouped by the subsystem or pathway that their identifiers have in BiGG, VMH, KEGG or MetaCyc, so a group may be only a fragment of its pathway.

1. Ampicilin  transport out via proton antiport TtgABC system  cytoplasmexternal (APCt5)
   Ampicillin [cytosol] + H+ [periplasm] -> Ampicillin [extracellular space] + H+ [cytosol]
   Genes: (LGNGDG_00971 and LGNGDG_00972 and LGNGDG_00973) or (LGNGDG_01624 and LGNGDG_01625 and LGNGDG_01626)

2. Ampicilin  transport out via proton antiport TtgABC system  periplasmexternal (APCt6)
   Ampicillin [periplasm] + H+ [periplasm] -> Ampicillin [extracellular space] + H+ [cytosol]
   Genes: (LGNGDG_00971 and LGNGDG_00972 and LGNGDG_00973) or (LGNGDG_01624 and LGNGDG_01625 and LGNGDG_01626)

3. Chloramphenicol extrusion (CMt2ex)
   Chloramphenicol [cytosol] + H+ [periplasm] -> Chloramphenicol [extracellular space] + H+ [cytosol]
   Genes: (LGNGDG_00971 and LGNGDG_00972 and LGNGDG_00973) or (LGNGDG_01624 and LGNGDG_01625 and LGNGDG_01626)

4. Formaldehyde extrusion pump (FALDep)
   Formaldehyde [cytosol] + H+ [periplasm] -> Formaldehyde [extracellular space] + H+ [cytosol]
   Genes: LGNGDG_01203 and LGNGDG_01204 and LGNGDG_04329

5. Formaldehyde extrusion  pp (FALDtpp2)
   Formaldehyde [cytosol] + H+ [periplasm] -> Formaldehyde [periplasm] + H+ [cytosol]
   Genes: LGNGDG_02629 or LGNGDG_04473

6. Indole 3 acetic acid export  periplasm (IND3ACtpp)
   H+ [periplasm] + Indole 3 acetate [cytosol] -> H+ [cytosol] + Indole 3 acetate [periplasm]
   Genes: LGNGDG_00727

7. Indole transport out via proton antiport  cytosolexternal (INDOLEt5)
   H+ [periplasm] + Indole [cytosol] -> H+ [cytosol] + Indole [extracellular space]
   Genes: (LGNGDG_00971 and LGNGDG_00972 and LGNGDG_00973) or (LGNGDG_01624 and LGNGDG_01625 and LGNGDG_01626)

8. Indole transport out via proton antiport  periplasmexternal (INDOLEt6)
   H+ [periplasm] + Indole [periplasm] -> H+ [cytosol] + Indole [extracellular space]
   Genes: (LGNGDG_00971 and LGNGDG_00972 and LGNGDG_00973) or (LGNGDG_01624 and LGNGDG_01625 and LGNGDG_01626)

9. M xylene  transport out via proton antiport  cytosolexternal (MXYLt5)
   H+ [periplasm] + M-Xylene [cytosol] -> H+ [cytosol] + M-Xylene [extracellular space]
   Genes: (LGNGDG_00971 and LGNGDG_00972 and LGNGDG_00973) or (LGNGDG_01624 and LGNGDG_01625 and LGNGDG_01626)

10. M xylene transport out via proton antiport  periplasmexternal (MXYLt6)
   H+ [periplasm] + M-Xylene [periplasm] -> H+ [cytosol] + M-Xylene [extracellular space]
   Genes: (LGNGDG_00971 and LGNGDG_00972 and LGNGDG_00973) or (LGNGDG_01624 and LGNGDG_01625 and LGNGDG_01626)

11. P xylene  transport out via proton antiport  cytosolexternal (PXYLt5)
   H+ [periplasm] + P-methyltoluene [cytosol] -> H+ [cytosol] + P-methyltoluene [extracellular space]
   Genes: (LGNGDG_00971 and LGNGDG_00972 and LGNGDG_00973) or (LGNGDG_01624 and LGNGDG_01625 and LGNGDG_01626)

12. P xylene transport out via proton antiport  periplasmexternal (PXYLt6)
   H+ [periplasm] + P-methyltoluene [periplasm] -> H+ [cytosol] + P-methyltoluene [extracellular space]
   Genes: (LGNGDG_00971 and LGNGDG_00972 and LGNGDG_00973) or (LGNGDG_01624 and LGNGDG_01625 and LGNGDG_01626)

13. Toluene  transport out via proton antiport  cytosolexternal (TOLt5)
   H+ [periplasm] + Toluene [cytosol] -> H+ [cytosol] + Toluene [extracellular space]
   Genes: (LGNGDG_00971 and LGNGDG_00972 and LGNGDG_00973) or (LGNGDG_01624 and LGNGDG_01625 and LGNGDG_01626)

14. Toluene  transport out via proton antiport  cytosolperiplasm (TOLt7)
   H+ [periplasm] + Toluene [cytosol] -> H+ [cytosol] + Toluene [periplasm]
   Genes: LGNGDG_04477

15. Toluene transport out via proton antiport  periplasmexternal (TOLt6)
   H+ [periplasm] + Toluene [periplasm] -> H+ [cytosol] + Toluene [extracellular space]
   Genes: (LGNGDG_00971 and LGNGDG_00972 and LGNGDG_00973) or (LGNGDG_01624 and LGNGDG_01625 and LGNGDG_01626)

16. Tetracycline transport via TtgABC  system (TTRCYCt5)
   H+ [periplasm] + Tetracycline [cytosol] -> H+ [cytosol] + Tetracycline [extracellular space]
   Genes: (LGNGDG_00971 and LGNGDG_00972 and LGNGDG_00973) or (LGNGDG_01624 and LGNGDG_01625 and LGNGDG_01626)

17. Tetracycline Efflux  MSF (TTRCYCt7pp)
   H+ [periplasm] + Tetracycline [cytosol] -> H+ [cytosol] + Tetracycline [periplasm]
   Genes: LGNGDG_04477